One subsystem of AGORA2 Helicobacter pylori Rif1, a genome-scale metabolic model of Helicobacter pylori Rif1, version 2.01: 14 reactions and 9 genes.
Reactions are grouped by the subsystem they have in other AGORA2 strains.

reaction | equation | compartment | EC | gene rule | PMID
1-deoxy-D-xylulose 5-phosphate synthase | Glyceraldehyde 3-phosphate + proton + Pyruvate -> Carbon dioxide + 1-deoxy-D-xylulose 5-phosphate | cytoplasm | 4.1.3.37 | 1234365.3.368.peg | -
1-deoxy-D-xylulose reductoisomerase, reversible | 1-deoxy-D-xylulose 5-phosphate + proton + Nicotinamide adenine dinucleotide phosphate - reduced <-> 2-C-methyl-D-erythritol 4-phosphate + Nicotinamide adenine dinucleotide phosphate | cytoplasm | 1.1.1.267 | C695_RS01115 or WP_000260724.1 | -
2-C-methyl-D-erythritol 4-phosphate cytidylyltransferase | 2-C-methyl-D-erythritol 4-phosphate + CTP + proton -> 4-(cytidine 5-diphospho)-2-C-methyl-D-erythritol + Diphosphate | cytoplasm | 2.7.7.60 | C695_RS05245 | -
4-(cytidine 5-diphospho)-2-C-methyl-D-erythritol kinase | 4-(cytidine 5-diphospho)-2-C-methyl-D-erythritol + ATP -> 2-phospho-4-(cytidine 5-diphospho)-2-C-methyl-D-erythritol + ADP + proton | cytoplasm | 2.7.1.148 | C695_RS07440 | -
2-C-methyl-D-erythritol 2,4-cyclodiphosphate synthase | 2-phospho-4-(cytidine 5-diphospho)-2-C-methyl-D-erythritol -> 2-C-methyl-D-erythritol 2,4-cyclodiphosphate + CMP | cytoplasm | 4.6.1.12 | C695_RS05245 | -
2C-methyl-D-erythritol 2,4 cyclodiphosphate dehydratase | 2-C-methyl-D-erythritol 2,4-cyclodiphosphate + Nicotinamide adenine dinucleotide - reduced -> 1-hydroxy-2-methyl-2-(E)-butenyl 4-diphosphate + Water + Nicotinamide adenine dinucleotide | cytoplasm | 1.17.7.1 | C695_RS03225 | -
1-hydroxy-2-methyl-2-(E)-butenyl 4-diphosphate reductase (dmpp) | 1-hydroxy-2-methyl-2-(E)-butenyl 4-diphosphate + proton + Nicotinamide adenine dinucleotide - reduced -> Dimethylallyl diphosphate + Water + Nicotinamide adenine dinucleotide | cytoplasm | 1.17.1.2 | C695_RS02050 or OW489_RS07740 [WP_000403575.1] | -
4-hydroxy-3-methylbut-2-enyl diphosphate reductase (NADP), reversible | 1-hydroxy-2-methyl-2-(E)-butenyl 4-diphosphate + proton + Nicotinamide adenine dinucleotide phosphate - reduced <-> Dimethylallyl diphosphate + Water + Nicotinamide adenine dinucleotide phosphate | cytoplasm | 1.17.1.2 | C695_RS02050 or OW489_RS07740 [WP_000403575.1] | -
dimethylallyl-diphosphate:leachianone-G 2-dimethylallyltransferase | Dimethylallyl diphosphate + Leachianone G <-> Diphosphate + Sophoraflavanone G | cytoplasm | - | C695_RS07290 | -
1-hydroxy-2-methyl-2-(E)-butenyl 4-diphosphate reductase (ipdp) | 1-hydroxy-2-methyl-2-(E)-butenyl 4-diphosphate + proton + Nicotinamide adenine dinucleotide - reduced -> Water + Isopentenyl diphosphate + Nicotinamide adenine dinucleotide | cytoplasm | 1.17.1.2 | C695_RS02050 or OW489_RS07740 [WP_000403575.1] | -
all-trans-Heptaprenyltransferase | all-trans-Heptaprenyl diphosphate + Isopentenyl diphosphate -> all-trans-Octaprenyl diphosphate + Diphosphate | cytoplasm | 2.5.1.90 | - | -
trans-hexaprenyltranstransferase | all-trans-Hexaprenyl diphosphate + Isopentenyl diphosphate -> all-trans-Heptaprenyl diphosphate + Diphosphate | cytoplasm | 2.5.1.30 | - | -
Hexaprenyl-pyrophosphate-synthase | Farnesyl diphosphate + 3 Isopentenyl diphosphate -> all-trans-Hexaprenyl diphosphate + 3 Diphosphate | cytoplasm | 2.5.1.83 | - | -
isopentenyl-diphosphateNAD(P)+ oxidoreductase | 1-hydroxy-2-methyl-2-(E)-butenyl 4-diphosphate + proton + Nicotinamide adenine dinucleotide phosphate - reduced -> Water + Isopentenyl diphosphate + Nicotinamide adenine dinucleotide phosphate | cytoplasm | 1.17.1.2 | C695_RS02050 or OW489_RS07740 [WP_000403575.1] | -

Genes: C695_RS07440, C695_RS02050, OW489_RS07740, C695_RS01115, WP_000260724.1, 1234365.3.368.peg, C695_RS07290, C695_RS03225, C695_RS05245

Subsystem: Terpenoid backbone biosynthesis